One subsystem of Path2Models BMID000000141516, a genome-scale metabolic model of Kocuria rhizophila (strain ATCC 9341 / DSM 348 / NBRC 103217 / DC2201): 4 reactions and 6 genes.
The model assigns no subsystems; reactions are grouped by the KEGG pathway of their KEGG reaction, so a group may be only a fragment of its pathway. Arrows are two-way because the pipeline did not curate directions.

reaction | equation | compartment | EC | gene rule | PMID
2,5-dioxopentanoate:NADP+ 5-oxidoreductase | H2O + NADP(+) + 2,5-dioxopentanoate <=> 2 H(+) + 2-oxoglutarate + NADPH | intracellular | 1.2.1.-, 1.2.1.26, 1.2.1.3 | KRH_00960 or KRH_16890 | -
R07671 | ascorbate + Protein N(pi)-phospho-L-histidine <=> Protein histidine + L-ascorbate-6-phosphate | intracellular | 2.7.1.69 | KRH_22560 or KRH_22570 | -
UDP-glucose:NAD+ 6-oxidoreductase | H2O + UDP-D-glucose(2-) + 2 NAD(+) <=> 3 H(+) + 2 NADH(2-) + UDP-alpha-D-glucuronate(3-) | intracellular | 1.1.1.22 | KRH_12660 or MetaCyc_GJ8F_1299_MONOMER | -
D-Glucuronolactone:NAD+ oxidoreductase | 3 H(+) + NADH(2-) + D-glucarate <=> D-glucurono-6,3-lactone + 2 H2O + NAD(+) | intracellular | 1.2.1.3 | KRH_00960 or KRH_16890 | -

Genes: KRH_12660, MetaCyc_GJ8F_1299_MONOMER, KRH_00960, KRH_16890, KRH_22560, KRH_22570

Subsystem: Ascorbate and aldarate metabolism